A KEGG organism pathway
Organism: Buchnera aphidicola BCc (Prokaryotes > Bacteria > Enterobacteria > Buchnera)
Projected from a reference pathway through KEGG orthologs, so not all of it need apply to this organism.

## Reaction sequence 1
Step 1: 5-Phospho-alpha-D-ribose 1-diphosphate => 1-(5-Phospho-D-ribosyl)-ATP. 1-(5-Phospho-D-ribosyl)-ATP + Diphosphate <=> ATP + 5-Phospho-alpha-D-ribose 1-diphosphate (R01071, EC 2.4.2.17). Catalysed by ATP phosphoribosyltransferase: hisG (BCc_063).
Step 2: 1-(5-Phospho-D-ribosyl)-ATP => Phosphoribosyl-AMP. 1-(5-Phospho-D-ribosyl)-ATP + H2O <=> Phosphoribosyl-AMP + Diphosphate (R04035, EC 3.6.1.31). Catalysed by phosphoribosyl-AMP cyclohydrolase / phosphoribosyl-ATP pyrophosphohydrolase: hisI (BCc_070).
Step 3: Phosphoribosyl-AMP => 5-(5-Phospho-D-ribosylaminoformimino)-1-(5-phosphoribosyl)-imidazole-4-carboxamide. Phosphoribosyl-AMP + H2O <=> 5-(5-Phospho-D-ribosylaminoformimino)-1-(5-phosphoribosyl)-imidazole-4-carboxamide (R04037, EC 3.5.4.19). Catalysed by phosphoribosyl-AMP cyclohydrolase / phosphoribosyl-ATP pyrophosphohydrolase: hisI.
Step 4: 5-(5-Phospho-D-ribosylaminoformimino)-1-(5-phosphoribosyl)-imidazole-4-carboxamide <=> N-(5'-Phospho-D-1'-ribulosylformimino)-5-amino-1-(5''-phospho-D-ribosyl)-4-imidazolecarboxamide (R04640, EC 5.3.1.16). Catalysed by phosphoribosylformimino-5-aminoimidazole carboxamide ribotide isomerase: hisA (BCc_068).
Step 5: N-(5'-Phospho-D-1'-ribulosylformimino)-5-amino-1-(5''-phospho-D-ribosyl)-4-imidazolecarboxamide => D-erythro-1-(Imidazol-4-yl)glycerol 3-phosphate. N-(5'-Phospho-D-1'-ribulosylformimino)-5-amino-1-(5''-phospho-D-ribosyl)-4-imidazolecarboxamide + L-Glutamine <=> D-erythro-1-(Imidazol-4-yl)glycerol 3-phosphate + 1-(5'-Phosphoribosyl)-5-amino-4-imidazolecarboxamide + L-Glutamate (R04558, EC 4.3.2.10). Catalysed by imidazole glycerol-phosphate synthase subunit HisF: hisF (BCc_069); imidazole glycerol-phosphate synthase subunit HisH: hisH (BCc_067).
Step 6: D-erythro-1-(Imidazol-4-yl)glycerol 3-phosphate => 3-(Imidazol-4-yl)-2-oxopropyl phosphate. D-erythro-1-(Imidazol-4-yl)glycerol 3-phosphate <=> 3-(Imidazol-4-yl)-2-oxopropyl phosphate + H2O (R03457, EC 4.2.1.19). Catalysed by imidazoleglycerol-phosphate dehydratase / histidinol-phosphatase: hisB (BCc_066).
Step 7: 3-(Imidazol-4-yl)-2-oxopropyl phosphate => L-Histidinol phosphate. L-Histidinol phosphate + 2-Oxoglutarate <=> 3-(Imidazol-4-yl)-2-oxopropyl phosphate + L-Glutamate (R03243, EC 2.6.1.9). Catalysed by histidinol-phosphate aminotransferase: hisC (BCc_065).
Step 8: L-Histidinol phosphate => L-Histidinol. L-Histidinol phosphate + H2O <=> L-Histidinol + Orthophosphate (R03013, EC 3.1.3.15). Catalysed by imidazoleglycerol-phosphate dehydratase / histidinol-phosphatase: hisB.
Step 9: L-Histidinol => L-Histidinal. L-Histidinol + NAD+ <=> L-Histidinal + NADH + H+ (R03012, EC 1.1.1.23). Catalysed by histidinol dehydrogenase: hisD (BCc_064).
Step 10: L-Histidinal => L-Histidine. L-Histidinal + H2O + NAD+ <=> L-Histidine + NADH + H+ (R01163, EC 1.1.1.23). Catalysed by histidinol dehydrogenase: hisD.

## Reaction sequence 2
Step 1: Phosphoenolpyruvate + D-Erythrose 4-phosphate => 2-Dehydro-3-deoxy-D-arabino-heptonate 7-phosphate. Phosphoenolpyruvate + D-Erythrose 4-phosphate + H2O <=> 2-Dehydro-3-deoxy-D-arabino-heptonate 7-phosphate + Orthophosphate (R01826, EC 2.5.1.54). Catalysed by 3-deoxy-7-phosphoheptulonate synthase: aroH (BCc_077).
Step 2: 2-Dehydro-3-deoxy-D-arabino-heptonate 7-phosphate => 3-Dehydroquinate. 2-Dehydro-3-deoxy-D-arabino-heptonate 7-phosphate <=> 3-Dehydroquinate + Orthophosphate (R03083, EC 4.2.3.4). Catalysed by 3-dehydroquinate synthase: aroB (BCc_352).
Step 3: 3-Dehydroquinate => 3-Dehydroshikimate. 3-Dehydroquinate <=> 3-Dehydroshikimate + H2O (R03084, EC 4.2.1.10). Catalysed by 3-dehydroquinate dehydratase II: aroQ (BCc_251).
Step 4: 3-Dehydroshikimate => Shikimate. Shikimate + NADP+ <=> 3-Dehydroshikimate + NADPH + H+ (R02413, EC 1.1.1.25). Catalysed by shikimate dehydrogenase: aroE (BCc_312).
Step 5: Shikimate => Shikimate 3-phosphate. ATP + Shikimate <=> ADP + Shikimate 3-phosphate (R02412, EC 2.7.1.71). Catalysed by shikimate kinase: aroK (BCc_353).
Step 6: Shikimate 3-phosphate => 5-O-(1-Carboxyvinyl)-3-phosphoshikimate. Phosphoenolpyruvate + Shikimate 3-phosphate <=> Orthophosphate + 5-O-(1-Carboxyvinyl)-3-phosphoshikimate (R03460, EC 2.5.1.19). Catalysed by 3-phosphoshikimate 1-carboxyvinyltransferase: aroA (BCc_191).
Step 7: 5-O-(1-Carboxyvinyl)-3-phosphoshikimate => Chorismate. 5-O-(1-Carboxyvinyl)-3-phosphoshikimate <=> Chorismate + Orthophosphate (R01714, EC 4.2.3.5). Catalysed by chorismate synthase: aroC (BCc_061).

## Reaction sequence 3
Step 1: Glycerone phosphate <=> D-Glyceraldehyde 3-phosphate. D-Glyceraldehyde 3-phosphate <=> Glycerone phosphate (R01015, EC 5.3.1.1). Catalysed by triosephosphate isomerase (TIM): tpiA (BCc_188).
Step 2: D-Glyceraldehyde 3-phosphate <=> 3-Phospho-D-glyceroyl phosphate. D-Glyceraldehyde 3-phosphate + Orthophosphate + NAD+ <=> 3-Phospho-D-glyceroyl phosphate + NADH + H+ (R01061, EC 1.2.1.12). Catalysed by glyceraldehyde 3-phosphate dehydrogenase (phosphorylating): gapA (BCc_181).
Step 3: 3-Phospho-D-glyceroyl phosphate <=> 3-Phospho-D-glycerate. ATP + 3-Phospho-D-glycerate <=> ADP + 3-Phospho-D-glyceroyl phosphate (R01512, EC 2.7.2.3). Catalysed by phosphoglycerate kinase: pgk (BCc_278).
Step 4: 3-Phospho-D-glycerate <=> 2-Phospho-D-glycerate. 2-Phospho-D-glycerate <=> 3-Phospho-D-glycerate (R01518, EC 5.4.2.11). Catalysed by 2,3-bisphosphoglycerate-dependent phosphoglycerate mutase: gpmA (BCc_186).
Step 5: 2-Phospho-D-glycerate <=> Phosphoenolpyruvate. 2-Phospho-D-glycerate <=> Phosphoenolpyruvate + H2O (R00658, EC 4.2.1.11). Catalysed by enolase 1/2/3: eno (BCc_264).
Step 6: Phosphoenolpyruvate => Pyruvate. ATP + Pyruvate <=> ADP + Phosphoenolpyruvate (R00200, EC 2.7.1.40). Catalysed by pyruvate kinase: pykA (BCc_198).

## Reaction sequence 4
Step 1: L-Aspartate => 4-Phospho-L-aspartate. ATP + L-Aspartate <=> ADP + 4-Phospho-L-aspartate (R00480, EC 2.7.2.4). Catalysed by bifunctional aspartokinase / homoserine dehydrogenase 1: thrA (BCc_127).
Step 2: 4-Phospho-L-aspartate => L-Aspartate 4-semialdehyde. L-Aspartate 4-semialdehyde + Orthophosphate + NADP+ <=> 4-Phospho-L-aspartate + NADPH + H+ (R02291, EC 1.2.1.11). Catalysed by aspartate-semialdehyde dehydrogenase: asd (BCc_277).
Step 3: L-Aspartate 4-semialdehyde => L-Homoserine. L-Homoserine + NAD+ <=> L-Aspartate 4-semialdehyde + NADH + H+ (R01773, EC 1.1.1.3). Catalysed by bifunctional aspartokinase / homoserine dehydrogenase 1: thrA. Alternatively: L-Homoserine + NADP+ <=> L-Aspartate 4-semialdehyde + NADPH + H+ (R01775, EC 1.1.1.3). Catalysed by bifunctional aspartokinase / homoserine dehydrogenase 1: thrA.
Step 4: L-Homoserine => O-Phospho-L-homoserine. ATP + L-Homoserine <=> ADP + O-Phospho-L-homoserine (R01771, EC 2.7.1.39). Catalysed by homoserine kinase: thrB (BCc_126).
Step 5: O-Phospho-L-homoserine => L-Threonine. O-Phospho-L-homoserine + H2O <=> L-Threonine + Orthophosphate (R01466, EC 4.2.3.1). Catalysed by threonine synthase: thrC (BCc_125).

## Reaction sequence 5
Step 1: D-Fructose 6-phosphate + D-Glyceraldehyde 3-phosphate <=> D-Erythrose 4-phosphate + D-Xylulose 5-phosphate (R01067, EC 2.2.1.1). Catalysed by transketolase: tktB (BCc_058).
Step 2: D-Erythrose 4-phosphate + D-Fructose 6-phosphate <=> Sedoheptulose 7-phosphate + D-Glyceraldehyde 3-phosphate. Sedoheptulose 7-phosphate + D-Glyceraldehyde 3-phosphate <=> D-Erythrose 4-phosphate + D-Fructose 6-phosphate (R08575, EC 2.2.1.2). Catalysed by transaldolase: talA (BCc_057).
Step 3: Sedoheptulose 7-phosphate + D-Glyceraldehyde 3-phosphate <=> D-Ribose 5-phosphate + D-Xylulose 5-phosphate (R01641, EC 2.2.1.1). Catalysed by transketolase: tktB.
Step 4: D-Xylulose 5-phosphate <=> D-Ribulose 5-phosphate. D-Ribulose 5-phosphate <=> D-Xylulose 5-phosphate (R01529, EC 5.1.3.1). Catalysed by ribulose-phosphate 3-epimerase: rpe (BCc_351).
Step 5: D-Ribulose 5-phosphate <=> D-Ribose 5-phosphate. D-Ribose 5-phosphate <=> D-Ribulose 5-phosphate (R01056, EC 5.3.1.6). Catalysed by ribose 5-phosphate isomerase A: rpiA (BCc_259).

## Reaction sequence 6
Step 1: Carbamoyl phosphate + L-Ornithine => L-Citrulline. Carbamoyl phosphate + L-Ornithine <=> Orthophosphate + L-Citrulline (R01398, EC 2.1.3.3). Catalysed by ornithine carbamoyltransferase: argF (BCc_224).
Step 2: L-Citrulline + L-Aspartate => N-(L-Arginino)succinate. ATP + L-Citrulline + L-Aspartate <=> AMP + Diphosphate + N-(L-Arginino)succinate (R01954, EC 6.3.4.5). Catalysed by argininosuccinate synthase: argG (BCc_032).
Step 3: N-(L-Arginino)succinate => L-Arginine + Fumarate. N-(L-Arginino)succinate <=> Fumarate + L-Arginine (R01086, EC 4.3.2.1). Catalysed by argininosuccinate lyase: argH (BCc_033).

## Reaction sequence 7 (genes listed for only part of it)
Step 1: L-Aspartate => 4-Phospho-L-aspartate. Reaction R00480 (thrA), as in step 1 of reaction sequence 4.
Step 2: 4-Phospho-L-aspartate => L-Aspartate 4-semialdehyde. Reaction R02291 (asd), as in step 2 of reaction sequence 4.
Step 3: L-Aspartate 4-semialdehyde => (2S,4S)-4-Hydroxy-2,3,4,5-tetrahydrodipicolinate. L-Aspartate 4-semialdehyde + Pyruvate <=> (2S,4S)-4-Hydroxy-2,3,4,5-tetrahydrodipicolinate + H2O (R10147, EC 4.3.3.7). Catalysed by 4-hydroxy-tetrahydrodipicolinate synthase: dapA (BCc_060).
Step 4: (2S,4S)-4-Hydroxy-2,3,4,5-tetrahydrodipicolinate => 2,3,4,5-Tetrahydrodipicolinate. 2,3,4,5-Tetrahydrodipicolinate + NAD+ + H2O <=> (2S,4S)-4-Hydroxy-2,3,4,5-tetrahydrodipicolinate + NADH + H+ (R04198, EC 1.17.1.8). Catalysed by 4-hydroxy-tetrahydrodipicolinate reductase: dapB (BCc_092). Alternatively: 2,3,4,5-Tetrahydrodipicolinate + NADP+ + H2O <=> (2S,4S)-4-Hydroxy-2,3,4,5-tetrahydrodipicolinate + NADPH + H+ (R04199, EC 1.17.1.8). Catalysed by 4-hydroxy-tetrahydrodipicolinate reductase: dapB.
Step 5: 2,3,4,5-Tetrahydrodipicolinate => N-Succinyl-2-L-amino-6-oxoheptanedioate. Succinyl-CoA + 2,3,4,5-Tetrahydrodipicolinate + H2O <=> CoA + N-Succinyl-2-L-amino-6-oxoheptanedioate (R04365, EC 2.3.1.117). Catalysed by 2,3,4,5-tetrahydropyridine-2,6-dicarboxylate N-succinyltransferase: dapD (BCc_140).
Step 6: N-Succinyl-2-L-amino-6-oxoheptanedioate => N-Succinyl-LL-2,6-diaminoheptanedioate. Reaction R04475. No gene is listed for this step.
Step 7: N-Succinyl-LL-2,6-diaminoheptanedioate => LL-2,6-Diaminoheptanedioate. N-Succinyl-LL-2,6-diaminoheptanedioate + H2O <=> Succinate + LL-2,6-Diaminoheptanedioate (R02734, EC 3.5.1.18). Catalysed by succinyl-diaminopimelate desuccinylase: dapE (BCc_059).
Step 8: LL-2,6-Diaminoheptanedioate <=> meso-2,6-Diaminoheptanedioate (R02735, EC 5.1.1.7). Catalysed by diaminopimelate epimerase: dapF (BCc_380).
Step 9: meso-2,6-Diaminoheptanedioate => L-Lysine. meso-2,6-Diaminoheptanedioate <=> L-Lysine + CO2 (R00451, EC 4.1.1.20). Catalysed by diaminopimelate decarboxylase: lysA (BCc_271).

## Reaction sequence 8 (genes listed for only part of it)
Step 1: Pyruvate => (S)-2-Acetolactate. (S)-2-Acetolactate + CO2 <=> 2 Pyruvate (R00226, EC 2.2.1.6). Catalysed by acetolactate synthase I/II/III large subunit: ilvI (BCc_139); acetolactate synthase I/III small subunit: ilvH (BCc_138).
Step 2: (S)-2-Acetolactate <=> 3-Hydroxy-3-methyl-2-oxobutanoic acid (R05071, EC 1.1.1.86). Catalysed by ketol-acid reductoisomerase: ilvC (BCc_388).
Step 3: 3-Hydroxy-3-methyl-2-oxobutanoic acid => (R)-2,3-Dihydroxy-3-methylbutanoate. (R)-2,3-Dihydroxy-3-methylbutanoate + NADP+ <=> 3-Hydroxy-3-methyl-2-oxobutanoic acid + NADPH + H+ (R04440, EC 1.1.1.86). Catalysed by ketol-acid reductoisomerase: ilvC.
- Alternative to steps 2-3: (S)-2-Acetolactate => (R)-2,3-Dihydroxy-3-methylbutanoate. (R)-2,3-Dihydroxy-3-methylbutanoate + NADP+ <=> (S)-2-Acetolactate + NADPH + H+ (R04439, EC 1.1.1.86). Catalysed by ketol-acid reductoisomerase: ilvC.
Step 4: (R)-2,3-Dihydroxy-3-methylbutanoate => 3-Methyl-2-oxobutanoic acid. (R)-2,3-Dihydroxy-3-methylbutanoate <=> 3-Methyl-2-oxobutanoic acid + H2O (R04441, EC 4.2.1.9). Catalysed by dihydroxy-acid dehydratase: ilvD (BCc_389).
Step 5: 3-Methyl-2-oxobutanoic acid <=> L-Valine. Reaction R01214. No gene is listed for this step.
Step 6: New starting compound: 2-Oxobutanoate => (S)-2-Aceto-2-hydroxybutanoate. Pyruvate + 2-Oxobutanoate <=> (S)-2-Aceto-2-hydroxybutanoate + CO2 (R08648, EC 2.2.1.6). Catalysed by acetolactate synthase I/II/III large subunit: ilvI; acetolactate synthase I/III small subunit: ilvH.
Step 7: (S)-2-Aceto-2-hydroxybutanoate <=> (R)-3-Hydroxy-3-methyl-2-oxopentanoate (R05069, EC 1.1.1.86). Catalysed by ketol-acid reductoisomerase: ilvC.
Step 8: (R)-3-Hydroxy-3-methyl-2-oxopentanoate => (R)-2,3-Dihydroxy-3-methylpentanoate. (R)-2,3-Dihydroxy-3-methylpentanoate + NADP+ <=> (R)-3-Hydroxy-3-methyl-2-oxopentanoate + NADPH + H+ (R05068, EC 1.1.1.86). Catalysed by ketol-acid reductoisomerase: ilvC.
Step 9: (R)-2,3-Dihydroxy-3-methylpentanoate => (S)-3-Methyl-2-oxopentanoic acid. (R)-2,3-Dihydroxy-3-methylpentanoate <=> (S)-3-Methyl-2-oxopentanoic acid + H2O (R05070, EC 4.2.1.9). Catalysed by dihydroxy-acid dehydratase: ilvD.
Step 10: (S)-3-Methyl-2-oxopentanoic acid <=> L-Isoleucine. Reaction R02199. No gene is listed for this step.

## Reaction sequence 9 (genes listed for only part of it)
Step 1: D-Ribulose 5-phosphate + Formaldehyde <=> D-arabino-Hex-3-ulose 6-phosphate. Reaction R05338. No gene is listed for this step.
Step 2: D-arabino-Hex-3-ulose 6-phosphate <=> D-Fructose 6-phosphate. Reaction R05339. No gene is listed for this step.
Step 3: D-Fructose 6-phosphate <=> D-Fructose 1,6-bisphosphate. ATP + D-Fructose 6-phosphate <=> ADP + D-Fructose 1,6-bisphosphate (R00756, EC 2.7.1.11). Catalysed by 6-phosphofructokinase 1: pfkA (BCc_187).
Step 4: D-Fructose 1,6-bisphosphate <=> D-Glyceraldehyde 3-phosphate. D-Fructose 1,6-bisphosphate <=> Glycerone phosphate + D-Glyceraldehyde 3-phosphate (R01068, EC 4.1.2.13). Catalysed by fructose-bisphosphate aldolase, class II: fba (BCc_279).

## Further reactions
- L-Homocysteine => L-Methionine. 5-Methyltetrahydropteroyltri-L-glutamate + L-Homocysteine <=> Tetrahydropteroyltri-L-glutamate + L-Methionine (R04405, EC 2.1.1.14). Catalysed by 5-methyltetrahydropteroyltriglutamate--homocysteine methyltransferase: metE (BCc_017).
- N-Acetyl-L-glutamate => N-Acetyl-L-glutamate 5-phosphate. ATP + N-Acetyl-L-glutamate <=> ADP + N-Acetyl-L-glutamate 5-phosphate (R02649, EC 2.7.2.8). Catalysed by acetylglutamate kinase: argB (BCc_031).
- (R)-2-Methylmalate => 2-Methylmaleate. (R)-2-Methylmalate <=> 2-Methylmaleate + H2O (R03896, EC 4.2.1.35). Catalysed by 3-isopropylmalate/(R)-2-methylmalate dehydratase large subunit: leuC; 3-isopropylmalate/(R)-2-methylmalate dehydratase small subunit: leuD.
- 2-Methylmaleate => D-erythro-3-Methylmalate. 2-Methylmaleate + H2O <=> D-erythro-3-Methylmalate (R03898, EC 4.2.1.35). Catalysed by 3-isopropylmalate/(R)-2-methylmalate dehydratase large subunit: leuC; 3-isopropylmalate/(R)-2-methylmalate dehydratase small subunit: leuD.
- 3-Phosphonooxypyruvate <=> O-Phospho-L-serine. O-Phospho-L-serine + 2-Oxoglutarate <=> 3-Phosphonooxypyruvate + L-Glutamate (R04173, EC 2.6.1.52). Catalysed by phosphoserine aminotransferase: serC (BCc_192).
- Chorismate <=> Prephenate (R01715, EC 5.4.99.5). Catalysed by chorismate mutase / prephenate dehydratase: pheA (BCc_244).
- Prephenate => Phenylpyruvate. Prephenate <=> Phenylpyruvate + H2O + CO2 (R01373, EC 4.2.1.51). Catalysed by chorismate mutase / prephenate dehydratase: pheA.
- Phenylpyruvate => L-Phenylalanine. L-Phenylalanine + 2-Oxoglutarate <=> Phenylpyruvate + L-Glutamate (R00694, EC 2.6.1.9). Catalysed by histidinol-phosphate aminotransferase: hisC.
- 3-(4-Hydroxyphenyl)pyruvate => L-Tyrosine. L-Tyrosine + 2-Oxoglutarate <=> 3-(4-Hydroxyphenyl)pyruvate + L-Glutamate (R00734, EC 2.6.1.9). Catalysed by histidinol-phosphate aminotransferase: hisC.
- L-Arogenate => L-Phenylalanine. L-Arogenate <=> L-Phenylalanine + H2O + CO2 (R00691, EC 4.2.1.51). Catalysed by chorismate mutase / prephenate dehydratase: pheA.
- D-Ribose 5-phosphate => 5-Phospho-alpha-D-ribose 1-diphosphate. ATP + D-Ribose 5-phosphate <=> AMP + 5-Phospho-alpha-D-ribose 1-diphosphate (R01049, EC 2.7.6.1). Catalysed by ribose-phosphate pyrophosphokinase: prsA (BCc_110).
- 3-Methyl-2-oxobutanoic acid => alpha-Isopropylmalate. alpha-Isopropylmalate + CoA <=> Acetyl-CoA + 3-Methyl-2-oxobutanoic acid + H2O (R01213, EC 2.3.3.13). Catalysed by 2-isopropylmalate synthase: leuA.
- alpha-Isopropylmalate => (2R,3S)-3-Isopropylmalate. (2R,3S)-3-Isopropylmalate <=> alpha-Isopropylmalate (R10170, EC 4.2.1.33). Catalysed by 3-isopropylmalate/(R)-2-methylmalate dehydratase large subunit: leuC; 3-isopropylmalate/(R)-2-methylmalate dehydratase small subunit: leuD.
- Glycine <=> L-Serine. 5,10-Methylenetetrahydrofolate + Glycine + H2O <=> Tetrahydrofolate + L-Serine (R00945, EC 2.1.2.1). Catalysed by glycine hydroxymethyltransferase: glyA (BCc_178).
- L-Histidinol => L-Histidine. L-Histidinol + 2 NAD+ + H2O <=> L-Histidine + 2 NADH + 2 H+ (R01158, EC 1.1.1.23). Catalysed by histidinol dehydrogenase: hisD.

The pathway described above: Biosynthesis of amino acids - Buchnera aphidicola BCc
KEGG pathway bcc01230
Class: Pathway map

This map presents a modular architecture of the biosynthesis pathways of twenty amino acids, which may be viewed as consisting of the core part and its extensions. The core part is the KEGG module for conversion of three-carbon compounds from glyceraldehyde-3P to pyruvate, together with the pathways around serine and glycine. This KEGG module is the most conserved one in the KEGG MODULE database and is found in almost all the completely sequenced genomes. The extensions are the pathways containing the reaction modules RM001, RM033, RM032, and RM002 for biosynthesis of branched-chain amino acids (left) and basic amino acids (bottom), and the pathways for biosynthesis of histidine and aromatic amino acids (top right). It is interesting to note that the so-called essential amino acids that cannot be synthesized in human and other organisms generally appear in these extensions. Furthermore, the bottom extension of basic amino acids appears to be most divergent containing multiple pathways for lysine biosynthesis and multiple gene sets for arginine biosynthesis.

## Modules complete in this genome
- Shikimate pathway, phosphoenolpyruvate + erythrose-4P => chorismate (M00022)
- Histidine biosynthesis, PRPP => histidine (M00026)
- Glycolysis, core module involving three-carbon compounds (M00002)
- PRPP biosynthesis, ribose-5P => PRPP (M00005)
- Pentose phosphate pathway, non-oxidative phase, fructose-6P => ribose-5P (M00007)
- Threonine biosynthesis, aspartate => homoserine => threonine (M00018)
- Arginine biosynthesis, ornithine => arginine (M00844)
